ppGpp biosynthesis in an organism or community that the file does not name
Subsystem of Caccovivens_sp930990975_corn_gapFilled_adapted (ParkinsonLab/Chicken_microbiome), a genome-scale metabolic model of an organism or community that the file does not name. It holds 3 reactions and 1 gene.
The model file names no subsystems; reactions are grouped by the subsystem or pathway that their identifiers have in BiGG, VMH, KEGG or MetaCyc, so a group may be only a fragment of its pathway.

- ATP + GTP => 2 H+ + AMP + Guanosine 5'-triphosphate,3'-diphosphate in the cytosol. ATP:GTP 3'-diphosphotransferase (EC 2.7.6.5), encoded by k141_57_22619_20652.
- ATP + GDP => 2 H+ + AMP + Guanosine 3',5'-bis(diphosphate) in the cytosol. GDP diphosphokinase (EC 2.7.6.5), encoded by k141_57_22619_20652.
- H2O + Guanosine 3',5'-bis(diphosphate) => PPi + GDP in the cytosol. guanosine-3',5'-bis(diphosphate) 3'-diphosphohydrolase (EC 3.1.7.2), encoded by k141_57_22619_20652.